One subsystem of AGORA2 Staphylococcus aureus M0468, a genome-scale metabolic model of Staphylococcus aureus M0468, version 2.01: 24 reactions and 11 genes.

reaction | equation | compartment | EC | gene rule | PMID
Hydroxybenzoate octaprenyltransferase | 4-hydroxybenzoate + all-trans-Octaprenyl diphosphate => 3-Octaprenyl-4-hydroxybenzoate + Diphosphate | cytosol | 2.5.1.39 | - | -
Octaprenyl-hydroxybenzoate decarboxylase | 3-Octaprenyl-4-hydroxybenzoate + H+ => 2-Octaprenylphenol + CO2 | cytosol | 4.1.1.- | - | -
2-Octaprenylphenol hydroxylase (anaerobic) | 2-Octaprenylphenol + 2 ATP + 3 H2O + NAD+ => 2-Octaprenyl-6-hydroxyphenol + 2 ADP + 3 H+ + NADH + 2 phosphate | cytosol | - | - | -
2-octaprenyl-6-hydroxyphenol methylase | 2-Octaprenyl-6-hydroxyphenol + S-Adenosyl-L-methionine => 2-Octaprenyl-6-methoxyphenol + S-Adenosyl-L-homocysteine + H+ | cytosol | 2.1.1.222, 2.1.1.64 | - | -
2-octaprenyl-6-methoxyphenol hydroxylase (anaerobic) | 2-Octaprenyl-6-methoxyphenol + 2 ATP + 3 H2O + NAD+ => 2-Octaprenyl-6-methoxy-1,4-benzoquinol + 2 ADP + 3 H+ + NADH + 2 phosphate | cytosol | 1.14.13.- | - | -
2-Octaprenyl-6-methoxy-benzoquinol methylase | 2-Octaprenyl-6-methoxy-1,4-benzoquinol + S-Adenosyl-L-methionine => 2-Octaprenyl-3-methyl-6-methoxy- 1,4-benzoquinol + S-Adenosyl-L-homocysteine + H+ | cytosol | 2.1.1.201 | - | -
2-Octaprenyl-3-methyl-6-methoxy-1,4-benzoquinol hydroxylase (anaerobic) | 2-Octaprenyl-3-methyl-6-methoxy- 1,4-benzoquinol + 2 ATP + 3 H2O + NAD+ => 2-Octaprenyl-3-methyl-5-hydroxy-6-methoxy-1,4-benzoquinol + 2 ADP + 3 H+ + NADH + 2 phosphate | cytosol | 1.14.13.- | - | -
3-Dimethylubiquinonol 3-methyltransferase | 2-Octaprenyl-3-methyl-5-hydroxy-6-methoxy-1,4-benzoquinol + S-Adenosyl-L-methionine => S-Adenosyl-L-homocysteine + H+ + Ubiquinol-8 | cytosol | 2.1.1.64 | - | -
S-adenosylmethione,2-demthylmenaquinone methyltransferase (menaquinone 7) | S-Adenosyl-L-homocysteine + Menaquinol 7 + NADP+ => 2-Demethylmenaquinone 7 + S-Adenosyl-L-methionine + NADPH | cytosol | - | - | -
1,4-dihydroxy-2-naphthoate polyprenyltransferase | 2-Demethylmenaquinone 7 + CO2 + NADH + Diphosphate => 1,4-Dihydroxy-2-naphthoate + all-trans-Heptaprenyl diphosphate + NAD+ | cytosol | 2.5.1.74 | - | -
1,4-dihydroxy-2-naphthoate octaprenyltransferase | 1,4-Dihydroxy-2-naphthoate + all-trans-Octaprenyl diphosphate => 2-Demethylmenaquinone 8 + CO2 + H+ + Diphosphate | cytosol | - | 1157032.3.481.peg | -
S-adenosylmethione:2-demthylmenaquinone methyltransferase (menaquinone 8) | 2-Demethylmenaquinone 8 + S-Adenosyl-L-methionine <=> S-Adenosyl-L-homocysteine + H+ + Menaquinone 8 | cytosol | - | 1157032.3.980.peg or 1157032.3.2517.peg | -
1,4-dihydroxy-2-naphthoate octaprenyltransferase | 1,4-Dihydroxy-2-naphthoate + H+ + all-trans-Octaprenyl diphosphate => 2-Demethylmenaquinol 8 + CO2 + Diphosphate | cytosol | 2.5.1.74 | - | -
S-adenosylmethione:2-demthylmenaquinole methyltransferase (menaquinone 8) | 2-Demethylmenaquinol 8 + S-Adenosyl-L-methionine => S-Adenosyl-L-homocysteine + H+ + Menaquinol 8 | cytosol | 2.1.1.163 | - | -
2 succinyl 6 hydroxy 2 4 cyclohexadiene 1 carboxylate synthase | 2-Oxoglutarate + H+ + Isochorismate <=> 2-Succinyl-6-hydroxy-2,4-cyclohexadiene-1-carboxylate + CO2 + Pyruvate | cytosol | 4.2.99.20, 2.2.1.9 | - | -
O-succinylbenzoate-CoA synthase | 2-Succinyl-6-hydroxy-2,4-cyclohexadiene-1-carboxylate => H2O + o-Succinylbenzoate | cytosol | 4.2.1.- | 1157032.3.1359.peg | -
o-succinylbenzoate-CoA ligase | ATP + CoA + o-Succinylbenzoate => AMP + Diphosphate + O-Succinylbenzoyl-CoA | cytosol | 6.2.1.26 | 1157032.3.1360.peg | -
1,4-dihydroxy-2-naphthoyl-CoA synthase | H+ + O-Succinylbenzoyl-CoA => 1,4-Dihydroxy-2-naphthoyl-CoA + H2O | cytosol | - | U17_RS05835 | -
1,4-dihydroxy-2-naphthoyl-CoA hydrolase | 1,4-Dihydroxy-2-naphthoyl-CoA + H2O => CoA + 1,4-Dihydroxy-2-naphthoate + H+ | cytosol | - | 1157032.3.382.peg | -
naphthoate synthase | O-Succinylbenzoyl-CoA => CoA + 1,4-Dihydroxy-2-naphthoate | cytosol | 4.1.3.36 | 1157032.3.485.peg | -
4-hydroxybenzoate:pyruvate ligase, reversible | 4-hydroxybenzoate + Pyruvate <=> chorismate | cytosol | - | - | -
isochorismate synthase | chorismate <=> Isochorismate | cytosol | 5.4.99.6 | 1157032.3.482.peg | -
2-succinyl-5-enolpyruvyl-6-hydroxy-3-cyclohexene-1-carboxylic-acid synthase | 2-Oxoglutarate + H+ + Isochorismate => 2-Succinyl-5-enolpyruvyl-6-hydroxy-3-cyclohexene-1-carboxylate + CO2 | cytosol | 2.2.1.9 | 1157032.3.483.peg | -
2-succinyl-6-hydroxy-2,4-cyclohexadiene-1-carboxylate synthase | 2-Succinyl-5-enolpyruvyl-6-hydroxy-3-cyclohexene-1-carboxylate => 2-Succinyl-6-hydroxy-2,4-cyclohexadiene-1-carboxylate + Pyruvate | cytosol | 4.2.99.20 | 1157032.3.484.peg | -

Genes: 1157032.3.980.peg, 1157032.3.2517.peg, 1157032.3.481.peg, U17_RS05835, 1157032.3.482.peg, 1157032.3.382.peg, 1157032.3.485.peg, 1157032.3.483.peg, 1157032.3.484.peg, 1157032.3.1360.peg, 1157032.3.1359.peg

Subsystem: Ubiquinone and other terpenoid-quinone biosynthesis